One subsystem of Skeletal Muscle ['T3(81416)'] (ACabbia/tissueModels-distance), a genome-scale metabolic model of an organism or community that the file does not name: 24 reactions and 50 genes.
The model file names no subsystems; reactions are grouped by the subsystem or pathway that their identifiers have in BiGG, VMH, KEGG or MetaCyc, so a group may be only a fragment of its pathway.

1. Diacylglycerol phosphate kinase (homo sapiens)
   ATP(4-) + diglyceride ⇌ ADP(3-) + H+ + phosphatidate(2-)  (cytoplasm)
   Genes: HGNC:2849 or HGNC:2850 or HGNC:2851 or HGNC:2852 or HGNC:2853 or HGNC:2854 or HGNC:2855 or HGNC:2856 or HGNC:2857

2. phosphatidate cytidylyltransferase
   CTP(4-) + H+ + phosphatidate(2-) → CDP-diacylglycerol(2-) + diphosphate(3-)  (cytoplasm)
   Genes: HGNC:1800 or HGNC:1801

3. phosphatidylinositol synthase (Homo sapiens)
   CDP-diacylglycerol(2-) + myo-inositol ⇌ CMP(2-) + H+ + 1-phosphatidyl-1D-myo-inositol(1-)  (cytoplasm)
   Genes: HGNC:1769

4. phosphatidylinositol 4-kinase
   ATP(4-) + 1-phosphatidyl-1D-myo-inositol(1-) → ADP(3-) + H+ + 1-phosphatidyl-1D-myo-inositol 4-phosphate(3-)  (cytoplasm)
   Genes: HGNC:30031 or HGNC:8983 or HGNC:8984

5. phosphatidylinositol 4-phosphate 5-kinase
   ATP(4-) + 4 H+ + 1-phosphatidyl-1D-myo-inositol 4-phosphate(3-) → ADP(3-) + 1-phosphatidyl-1D-myo-inositol 4,5-bisphosphate  (cytoplasm)
   Genes: HGNC:23785 or HGNC:23785 or HGNC:8994 or HGNC:8996 or HGNC:8995 or HGNC:23785

6. phosphatidyl-CMP: glycerophosphate phosphatidyltransferase
   CDP-diacylglycerol(2-) + sn-glycerol 3-phosphate(2-) + 2 H+ → CMP(2-) + phosphatidylglycerol phosphate  (cytoplasm)
   Genes: HGNC:30029

7. Phosphatidylglycerol phosphate phosphatase (homo sapiens)
   H2O + phosphatidylglycerol phosphate → 3 H+ + phosphatidylglycerol(1-) + phosphate  (cytoplasm)
   Genes: HGNC:26965

8. RE3301
   H2O + phosphatidyl-L-serine(1-) ⇌ H+ + phosphatidate(2-) + L-serine  (cytoplasm)
   Genes: HGNC:9068

9. Phosphatidylserine synthase homo sapiens
   phosphatidylcholine + L-serine ⇌ choline + phosphatidyl-L-serine(1-)  (cytoplasm)
   Genes: HGNC:9587

10. Choline kinase, EC 2.7.1.32
   ATP(4-) + choline → ADP(3-) + choline phosphate(1-) + H+  (cytoplasm)
   Genes: HGNC:1937 or HGNC:1938

11. choline phosphate cytididyltransferase, EC 2.7.7.15
   choline phosphate(1-) + CTP(4-) + H+ → CDP-choline + diphosphate(3-)  (cytoplasm)
   Genes: HGNC:8754 or HGNC:8755

12. choline phosphotransferase
   CDP-choline + diglyceride → CMP(2-) + H+ + phosphatidylcholine  (cytoplasm)
   Genes: HGNC:17852 or HGNC:24289

13. choline phosphatase
   H2O + phosphatidylcholine → choline + H+ + phosphatidate(2-)  (cytoplasm)
   Genes: HGNC:9067 or HGNC:9068

14. phospholipase A2
   H2O + phosphatidylcholine → fatty acid anion + H+ + 1-lysophosphatidylcholine  (cytoplasm)
   Genes: HGNC:17934 or HGNC:18554 or HGNC:24791 or HGNC:30040 or HGNC:9031 or HGNC:9035 or HGNC:9036 or HGNC:9038 or HGNC:9039

15. Phosphatidylserine synthase homo sapiens
   phosphatidylethanolamine + L-serine ⇌ ethanolaminium(1+) + phosphatidyl-L-serine(1-)  (cytoplasm)
   Genes: HGNC:15463

16. ethanolamine phosphate phosphatase, EC 3.1.3.75
   O-phosphonatoethanaminium(1-) + H2O → ethanolaminium(1+) + phosphate  (cytoplasm)
   Genes: HGNC:16815

17. glycerol-3-phosphate dehydrogenase (NAD), EC 1.1.1.8, 1.1.1.94
   sn-glycerol 3-phosphate(2-) + NAD(1-) ⇌ glycerone phosphate(2-) + H+ + NADH(2-)  (cytoplasm)
   Genes: HGNC:4455

18. phospholipase A2
   H2O + phosphatidylcholine → fatty acid anion + H+ + 1-lysophosphatidylcholine  (extracellular space)
   Genes: HGNC:13414 or HGNC:18554 or HGNC:30040 or HGNC:9029 or HGNC:9030 or HGNC:9031 or HGNC:9033 or HGNC:9038

19. Phosphatidylserine decarboxylase
   H+ + phosphatidyl-L-serine(1-) → CO2 + phosphatidylethanolamine  (mitochondrion)
   Genes: HGNC:8999

20. phosphatidylethanolamine N-methyltransferase
   3 S-adenosyl-L-methionine + phosphatidylethanolamine → 3 S-adenosyl-L-homocysteine + 3 H+ + phosphatidylcholine  (mitochondrion)
   Genes: HGNC:8830

21. choline phosphatase
   H2O + phosphatidylcholine → choline + H+ + phosphatidate(2-)  (mitochondrion)
   Genes: HGNC:9067

22. phosphatidate cytidylyltransferase
   CTP(4-) + H+ + phosphatidate(2-) → CDP-diacylglycerol(2-) + diphosphate(3-)  (mitochondrion)
   Genes: HGNC:1800 or HGNC:1801

23. Glycerol:NADP+ oxidoreductase Glycerolipid metabolism EC:1.1.1.2 EC:1.1.1.72
   glycerol + NADP(3-) ⇌ D-glyceraldehyde + H+ + NADPH(4-)  (cytoplasm)
   Genes: HGNC:380 or HGNC:381

24. S-Adenosyl-L-methionine:ethanolamine-phosphate N-methyltransferase Glycerophospholipid metabolism EC:2.1.1.103
   S-adenosyl-L-methionine + O-phosphonatoethanaminium(1-) ⇌ N-methylethanolaminium phosphate(1-) + S-adenosyl-L-homocysteine + H+  (cytoplasm)

Genes: HGNC:1769, HGNC:1800, HGNC:1801, HGNC:17852, HGNC:24289, HGNC:8754, HGNC:8755, HGNC:1937, HGNC:1938, HGNC:2849, HGNC:2850, HGNC:2851, HGNC:2852, HGNC:2853, HGNC:2854, HGNC:2855, HGNC:2856, HGNC:2857, HGNC:16815, HGNC:4455, HGNC:9067, HGNC:9068, HGNC:8830, HGNC:26965, HGNC:30029, HGNC:23785, HGNC:8994, HGNC:8996, HGNC:8995, HGNC:30031, HGNC:8983, HGNC:8984, HGNC:17934, HGNC:18554, HGNC:24791, HGNC:30040, HGNC:9031, HGNC:9035, HGNC:9036, HGNC:9038, HGNC:9039, HGNC:13414, HGNC:9029, HGNC:9030, HGNC:9033, HGNC:8999, HGNC:9587, HGNC:15463, HGNC:380, HGNC:381

Subsystem: Glycerophospholipid metabolism